Alternate Carbon Metabolism in an organism or community that the file does not name
Subsystem of ZS_bin_23_pep (JianfengLiu1/Biohydrogen_GEMs_iMeta), a genome-scale metabolic model of an organism or community that the file does not name. It holds 57 reactions and 47 genes.
The model file names no subsystems; reactions are grouped by the subsystem or pathway that their identifiers have in BiGG, VMH, KEGG or MetaCyc, so a group may be only a fragment of its pathway.

1. 2-Inosose dehydratase (2INSD), EC 4.2.1.44
   2-Inosose -> D-2,3-Diketo 4-deoxy-epi-inositol + H2O  (cytosol)
   Genes: ZS_bin_23_GM000862
   Rhea 14065, 14066; KEGG R02782, R05659; MetaNetX MNXR137940

2. N-Acetylneuraminate lyase (ACNML), EC 4.1.3.3
   N-Acetylneuraminate -> N-Acetyl-D-mannosamine + Pyruvate  (cytosol)
   Genes: ZS_bin_23_GM001376
   Rhea 23296, 23297; KEGG R01811; MetaNetX MNXR95296

3. Alcohol dehydrogenase (methanol) (ALCD1), EC 1.1.1.244
   Methanol + NAD+ <-> Formaldehyde + H+ + NADH  (cytosol)
   Genes: ZS_bin_23_GM000123
   Rhea 19401, 19402; KEGG R00605; MetaNetX MNXR95708

4. Alcohol dehydrogenase (glycerol) (ALCD19), EC 1.1.1.21, 1.1.1.72
   D-Glyceraldehyde + H+ + NADH <-> Glycerol + NAD+  (cytosol)
   Genes: ZS_bin_23_GM001090 or ZS_bin_23_GM001372
   Rhea 30027, 30028; KEGG R01036; MetaNetX MNXR95709

5. Glycerol kinase (GLYK), EC 2.7.1.30
   ATP + Glycerol -> ADP + Glycerol 3-phosphate + H+  (cytosol)
   Genes: ZS_bin_23_GM000897
   Rhea 21644, 21645; KEGG R00847; MetaNetX MNXR100348

6. Altronate hydrolase (ALTRH), EC 4.2.1.7
   D-Altronate -> 2-Dehydro-3-deoxy-D-gluconate + H2O  (cytosol)
   Genes: ZS_bin_23_GM000869
   Rhea 15957, 15958; KEGG R01540; MetaNetX MNXR138045

7. 2-dehydro-3-deoxygluconokinase (DDGLK), EC 2.7.1.178, 2.7.1.45
   2-Dehydro-3-deoxy-D-gluconate + ATP -> 2-Dehydro-3-deoxy-D-gluconate 6-phosphate + ADP + H+  (cytosol)
   Genes: ZS_bin_23_GM000951
   Rhea 14797, 14798; KEGG R01541; MetaNetX MNXR138209

8. N-acetylmannosamine 6-phosphate epimerase (AMANAPEr), EC 5.1.3.9
   N-Acetyl-D-mannosamine 6-phosphate <-> N-Acetyl-D-glucosamine 6-phosphate  (cytosol)
   Rhea 25257, 25258; KEGG R02087; MetaNetX MNXR95804

9. N-acetylglucosamine-6-phosphate deacetylase (AGDC), EC 3.5.1.25
   N-Acetyl-D-glucosamine 6-phosphate + H2O -> Acetate + D-Glucosamine 6-phosphate  (cytosol)
   Genes: ZS_bin_23_GM001157
   Rhea 22936, 22937; KEGG R02059; MetaNetX MNXR95528

10. Glucosamine-6-phosphate deaminase (G6PDA), EC 3.5.99.6
   D-Glucosamine 6-phosphate + H2O -> D-Fructose 6-phosphate + Ammonium  (cytosol)
   Genes: ZS_bin_23_GM000729 or ZS_bin_23_GM001190
   KEGG R00765; MetaNetX MNXR99905

11. Mannose-6-phosphate isomerase (MAN6PI), EC 5.3.1.8
   D-Mannose 6-phosphate <-> D-Fructose 6-phosphate  (cytosol)
   Genes: ZS_bin_23_GM000580 or ZS_bin_23_GM001076
   KEGG R01819; MetaNetX MNXR101382

12. L-arabinose isomerase (ARAI), EC 5.3.1.4, 5.3.1.5
   L-Arabinose <-> L-Ribulose  (cytosol)
   MetaNetX MNXR95922

13. L-ribulokinase (L-ribulose) (RBK_L1), EC 2.7.1.16
   ATP + L-Ribulose -> ADP + H+ + L-Ribulose 5-phosphate  (cytosol)
   Genes: ZS_bin_23_GM000437
   Rhea 22072, 22073; KEGG R02439; MetaNetX MNXR103433

14. L-ribulose-phosphate 4-epimerase (RBP4E), EC 5.1.3.4
   L-Ribulose 5-phosphate <-> D-Xylulose 5-phosphate  (cytosol)
   Genes: ZS_bin_23_GM000317 or ZS_bin_23_GM000982
   Rhea 22368, 22369; KEGG R05850; MetaNetX MNXR103434

15. 3,5-cyclic-nucleotide phosphodiesterase (CDGUNPD)
   Cyclic diguanosine monophosphate + H2O -> 5-Phosphoguanylyl(3->5)guanosine + H+  (cytosol)
   Genes: ZS_bin_23_GM000270 or ZS_bin_23_GM001051
   MetaNetX MNXR96524

16. 2-Deoxy-5-Keto-D-gluconate kinase (D5KGK), EC 2.7.1.92
   ATP + 2-Deoxy-5-keto-D-gluconic acid -> ADP + 2-Deoxy-5-keto-D-gluconic acid 6-phosphate + H+  (cytosol)
   Rhea 13497, 13498; KEGG R05661; MetaNetX MNXR97071

17. 2-Deoxy-5-keto-D-gluconate 6-phosphate aldolase (D5KGPA), EC 4.1.2.29
   2-Deoxy-5-keto-D-gluconic acid 6-phosphate -> Dihydroxyacetone phosphate + Malonate semialdehyde  (cytosol)
   Rhea 13177, 13178; KEGG R05378; MetaNetX MNXR97072

18. Rhamnulose-1-phosphate aldolase (RMPA), EC 4.1.2.19
   L-Rhamnulose 1-phosphate <-> Dihydroxyacetone phosphate + L-Lactaldehyde  (cytosol)
   Rhea 19689, 19690; KEGG R02263; MetaNetX MNXR104043

19. A-galactosidase (melibiose) (GALS3), EC 3.2.1.22
   H2O + Melibiose -> D-Galactose + D-Glucose  (cytosol)
   Genes: ZS_bin_23_GM000168 or ZS_bin_23_GM000169 or ZS_bin_23_GM001336
   MetaNetX MNXR138470

20. Galactokinase (GALKr), EC 2.7.1.6
   ATP + D-Galactose <-> ADP + Alpha-D-Galactose 1-phosphate + H+  (cytosol)
   Genes: ZS_bin_23_GM001181
   Rhea 13553, 13554; KEGG R01092; MetaNetX MNXR99985

21. UDPglucose--hexose-1-phosphate uridylyltransferase (UGLT), EC 2.7.7.12
   Alpha-D-Galactose 1-phosphate + UDPglucose <-> D-Glucose 1-phosphate + UDPgalactose  (cytosol)
   Rhea 13989, 13990; KEGG R00955; MetaNetX MNXR143436

22. Maltodextrin phosphorylase (maltoheptaose) (MLTP3), EC 2.4.1.1
   Maltoheptaose + Phosphate <-> D-Glucose 1-phosphate + Maltohexaose  (cytosol)
   MetaNetX MNXR101634

23. Phosphoglucomutase (PGMT), EC 5.4.2.2, 5.4.2.5, 5.4.2.8
   D-Glucose 1-phosphate <-> D-Glucose 6-phosphate  (cytosol)
   Genes: ZS_bin_23_GM000143 or ZS_bin_23_GM000551
   KEGG R08639; MetaNetX MNXR102548

24. Maltodextrin glucosidase (maltohexaose) (MLTG4), EC 3.2.1.20
   H2O + Maltohexaose -> D-Glucose + Maltopentaose  (cytosol)
   Genes: ZS_bin_23_GM000657
   MetaNetX MNXR101622

25. Maltodextrin glucosidase (maltopentaose) (MLTG3), EC 3.2.1.20, 3.2.1.74
   H2O + Maltopentaose -> D-Glucose + Maltotetraose  (cytosol)
   Genes: ZS_bin_23_GM000657
   MetaNetX MNXR101621

26. Maltodextrin glucosidase (maltotetraose) (MLTG2)
   H2O + Maltotetraose -> D-Glucose + Maltotriose  (cytosol)
   Genes: ZS_bin_23_GM000657
   MetaNetX MNXR101620

27. Maltodextrin glucosidase (maltotriose) (MLTG1), EC 3.2.1.20
   H2O + Maltotriose -> D-Glucose + Maltose  (cytosol)
   Genes: ZS_bin_23_GM000657
   MetaNetX MNXR101619

28. UDPglucose 4-epimerase (UDPG4E), EC 5.1.3.2
   UDPglucose <-> UDPgalactose  (cytosol)
   Genes: ZS_bin_23_GM000872 or ZS_bin_23_GM001440
   Rhea 22168, 22169; KEGG R00291; MetaNetX MNXR143428

29. Glucuronate isomerase (D-galacturonate) (GUI2), EC 5.3.1.12
   D-Galacturonate <-> D-Tagaturonate  (cytosol)
   Genes: ZS_bin_23_GM000870
   KEGG R01983; MetaNetX MNXR100469

30. Tagaturonate reductase (TAGURr), EC 1.1.1.58
   D-Altronate + NAD+ <-> H+ + NADH + D-Tagaturonate  (cytosol)
   Genes: ZS_bin_23_GM000868
   Rhea 17813, 17814; KEGG R02555; MetaNetX MNXR104710

31. 3-phosphohydroxypyruvate phosphatase (HPYRP)
   3-Phosphohydroxypyruvate + H2O -> Hydroxypyruvate + Phosphate  (cytosol)

32. Hydroxypyruvate isomerase (HPYRI), EC 5.3.1.22
   Hydroxypyruvate <-> 2-Hydroxy-3-oxopropanoate  (cytosol)
   Genes: ZS_bin_23_GM000668
   Rhea 11952, 11953; KEGG R01394; MetaNetX MNXR100692

33. Tartronate semialdehyde reductase (TRSARr), EC 1.1.1.60
   2-Hydroxy-3-oxopropanoate + H+ + NADH <-> (R)-Glycerate + NAD+  (cytosol)
   Rhea 18845, 18846; KEGG R01745; MetaNetX MNXR100682

34. Hydroxypyruvate reductase (NADH) (HPYRRx), EC 1.1.1.26, 1.1.1.29, 1.1.1.81
   H+ + Hydroxypyruvate + NADH -> (R)-Glycerate + NAD+  (cytosol)
   Genes: ZS_bin_23_GM000529 or ZS_bin_23_GM001183
   Rhea 17905, 17906; KEGG R01388; MetaNetX MNXR100325

35. Ketoinositol reductase (INOSR)
   2-Inosose + H+ + NADPH -> Myo-Inositol + NADP+  (cytosol)
   Genes: ZS_bin_23_GM000864 or ZS_bin_23_GM001235
   MetaNetX MNXR100838

36. B-galactosidase (LACZ), EC 3.2.1.108, 3.2.1.23
   H2O + Lactose -> D-Galactose + D-Glucose  (cytosol)
   Genes: ZS_bin_23_GM001186
   Rhea 10076, 10077; KEGG R01100, R06114; MetaNetX MNXR101000

37. Maltodextrin glucosidase (maltoheptaose) (MLTG5), EC 3.2.1.20
   H2O + Maltoheptaose -> D-Glucose + Maltohexaose  (cytosol)
   Genes: ZS_bin_23_GM000657
   MetaNetX MNXR101623

38. 2-Oxobutanoate formate lyase (OBTFL), EC 2.3.1.54
   2-Oxobutanoate + CoA -> Formate + Propanoyl-CoA  (cytosol)
   Genes: ZS_bin_23_GM000336 or ZS_bin_23_GM000337 or (ZS_bin_23_GM000336 and ZS_bin_23_GM000337)
   Rhea 28054, 28055; KEGG R06987; MetaNetX MNXR102135

39. Propanoyl-CoA:NADP+ 2-oxidoreductase (PCNO), EC 1.3.1.-, 1.3.1.84
   NADP+ + Propanoyl-CoA <-> H+ + NADPH + Propenoyl-CoA  (cytosol)
   Rhea 26454, 26455; KEGG R00919; MetaNetX MNXR102415

40. Propanoyl-CoA: succinate CoA-transferase (PPCSCT), EC 2.8.3.1
   Propanoyl-CoA + Succinate -> Propionate (n-C3:0) + Succinyl-CoA  (cytosol)
   MetaNetX MNXR103103

41. Propionate kinase (PPAKr), EC 2.7.2.15
   ADP + Propanoyl phosphate <-> ATP + Propionate (n-C3:0)  (cytosol)
   Genes: ZS_bin_23_GM000679
   MetaNetX MNXR95897

42. Phosphate acetyltransferase (PTA2), EC 2.3.1.222, 2.3.1.8
   Phosphate + Propanoyl-CoA -> CoA + Propanoyl phosphate  (cytosol)
   Genes: ZS_bin_23_GM000788
   Rhea 28046, 28047; KEGG R00921; MetaNetX MNXR102416

43. Phosphomannomutase (PMANM), EC 5.4.2.8
   D-Mannose 1-phosphate <-> D-Mannose 6-phosphate  (cytosol)
   Genes: ZS_bin_23_GM000585 or ZS_bin_23_GM001076
   Rhea 11140, 11141; KEGG R01818; MetaNetX MNXR101729

44. Phosphopentomutase 2 (deoxyribose) (PPM2), EC 5.4.2.7
   2-Deoxy-D-ribose 1-phosphate <-> 2-Deoxy-D-ribose 5-phosphate  (cytosol)
   Rhea 25205, 25206; KEGG R02749; MetaNetX MNXR103116

45. Deoxyribose-phosphate aldolase (DRPA), EC 4.1.2.4
   2-Deoxy-D-ribose 5-phosphate -> Acetaldehyde + Glyceraldehyde 3-phosphate  (cytosol)
   Genes: ZS_bin_23_GM001248
   Rhea 12821, 12822; KEGG R01066; MetaNetX MNXR97787

46. L-rhamnose isomerase (RMI), EC 5.3.1.14
   L-Rhamnose <-> L-Rhamnulose  (cytosol)
   Genes: ZS_bin_23_GM000052
   Rhea 23160, 23161; KEGG R02437; MetaNetX MNXR104038

47. Rhamnulokinase (RMK), EC 2.7.1.5
   ATP + L-Rhamnulose -> ADP + H+ + L-Rhamnulose 1-phosphate  (cytosol)
   Genes: ZS_bin_23_GM001085
   Rhea 20117, 20118; KEGG R03014; MetaNetX MNXR104039

48. Ribulose-5-Phosphate Phosphatase (RU5PP)
   H2O + D-Ribulose 5-phosphate -> Phosphate + D-Ribulose  (cytosol)

49. Sucrose hydrolyzing enzyme (SUCR), EC 2.4.1.10, 2.4.1.4, 2.4.1.9, 3.2.1.10, 3.2.1.20, 3.2.1.26, 3.2.1.48
   H2O + Sucrose -> D-Fructose + D-Glucose  (cytosol)
   Genes: ZS_bin_23_GM000657
   KEGG R00801, R06087; MetaNetX MNXR104638

50. Taurine dioxygenase (TAUDO), EC 1.14.11.17
   2-Oxoglutarate + O2 + Taurine -> Aminoacetaldehyde + CO2 + H+ + Sulfite + Succinate  (cytosol)
   Rhea 15909, 15910; KEGG R05320; MetaNetX MNXR104730

51. Trehalose-6-phosphate hydrolase (TRE6PH), EC 3.2.1.122, 3.2.1.93
   H2O + Alpha,alpha'-Trehalose 6-phosphate -> D-Glucose 6-phosphate + D-Glucose  (cytosol)
   Genes: ZS_bin_23_GM000657
   Rhea 23008, 23009; KEGG R00837, R06113; MetaNetX MNXR104925

52. Xylose isomerase (XYLI1), EC 5.3.1.5
   D-Xylose <-> D-Xylulose  (cytosol)
   Rhea 22816, 22817; KEGG R01432; MetaNetX MNXR105253

53. Xylulokinase (XYLK), EC 2.7.1.17
   ATP + D-Xylulose -> ADP + H+ + D-Xylulose 5-phosphate  (cytosol)
   Genes: ZS_bin_23_GM000164 or ZS_bin_23_GM000694
   Rhea 10964, 10965; KEGG R01639; MetaNetX MNXR105255

54. 5-dehydro-D-gluconate reductase (5DGLCNR), EC 1.1.1.69
   5-Dehydro-D-gluconate + H+ + NADPH -> D-Gluconate + NADP+  (cytosol)
   Genes: ZS_bin_23_GM000520
   Rhea 23936, 23937; KEGG R01740; MetaNetX MNXR95065

55. 5-keto-D-gluconate 5-reductase (5DKGR)
   D-Gluconate + NAD+ <-> 5-Dehydro-D-gluconate + H+ + NADH  (cytosol)
   Genes: ZS_bin_23_GM000520

56. Phenylacetate-CoA ligase (PACCOAL), EC 6.2.1.30
   ATP + CoA + Phenylacetic acid -> AMP + Phenylacetyl-CoA + Diphosphate  (cytosol)
   Genes: ZS_bin_23_GM000957
   Rhea 20956, 20957; KEGG R02539; MetaNetX MNXR102315

57. Phenylacetyl-CoA thioesterase (PACOAT)
   H2O + Phenylacetyl-CoA -> CoA + H+ + Phenylacetic acid  (cytosol)

Genes: ZS_bin_23_GM000862, ZS_bin_23_GM000520, ZS_bin_23_GM001376, ZS_bin_23_GM001157, ZS_bin_23_GM000123, ZS_bin_23_GM001090, ZS_bin_23_GM001372, ZS_bin_23_GM000869, ZS_bin_23_GM000270, ZS_bin_23_GM001051, ZS_bin_23_GM000951, ZS_bin_23_GM001248, ZS_bin_23_GM000729, ZS_bin_23_GM001190, ZS_bin_23_GM001181, ZS_bin_23_GM000168, ZS_bin_23_GM000169, ZS_bin_23_GM001336, ZS_bin_23_GM000897, ZS_bin_23_GM000870, ZS_bin_23_GM000668, ZS_bin_23_GM000529, ZS_bin_23_GM001183, ZS_bin_23_GM000864, ZS_bin_23_GM001235, ZS_bin_23_GM001186, ZS_bin_23_GM000580, ZS_bin_23_GM001076, ZS_bin_23_GM000657, ZS_bin_23_GM000336, ZS_bin_23_GM000337, ZS_bin_23_GM000957, ZS_bin_23_GM000143, ZS_bin_23_GM000551, ZS_bin_23_GM000585, ZS_bin_23_GM000679, ZS_bin_23_GM000788, ZS_bin_23_GM000437, ZS_bin_23_GM000317, ZS_bin_23_GM000982, ZS_bin_23_GM000052, ZS_bin_23_GM001085, ZS_bin_23_GM000868, ZS_bin_23_GM000872, ZS_bin_23_GM001440, ZS_bin_23_GM000164, ZS_bin_23_GM000694